# Cardiolipin Biosynthesis CL(10:0/i-14:0/17:0/23:0) (SMP0181087, PW182779)

Organism: Homo sapiens
Category: Metabolic

## Description
Cardiolipin (CL) is an important component of the inner mitochondrial membrane where it constitutes about 20% of the total lipid composition. It is essential for the optimal function of numerous enzymes that are involved in mitochondrial energy metabolism (Wikipedia). Cardiolipin biosynthesis occurs mainly in the mitochondria, but there also exists an alternative synthesis route for CDP-diacylglycerol that takes place in the endoplasmic reticulum. This second route may supplement this pathway. All membrane-localized enzymes are coloured dark green in the image. First, dihydroxyacetone phosphate (or glycerone phosphate) from glycolysis is used by the cytosolic enzyme glycerol-3-phosphate dehydrogenase [NAD(+)] to synthesize sn-glycerol 3-phosphate. Second, the mitochondrial outer membrane enzyme glycerol-3-phosphate acyltransferase esterifies an acyl-group to the sn-1 position of sn-glycerol 3-phosphate to form 1-acyl-sn-glycerol 3-phosphate (lysophosphatidic acid or LPA). Third, the enzyme 1-acyl-sn-glycerol-3-phosphate acyltransferase converts LPA into phosphatidic acid (PA or 1,2-diacyl-sn-glycerol 3-phosphate) by esterifying an acyl-group to the sn-2 position of the glycerol backbone. PA is then transferred to the inner mitochondrial membrane to continue cardiolipin synthesis. Fourth, magnesium-dependent phosphatidate cytidylyltransferase catalyzes the conversion of PA into CDP-diacylglycerol. Fifth, CDP-diacylglycerol--glycerol-3-phosphate 3-phosphatidyltransferase synthesizes phosphatidylglycerophosphate (PGP). Sixth, phosphatidylglycerophosphatase and protein-tyrosine phosphatase dephosphorylates PGP to form phosphatidylglycerol (PG). Last, cardiolipin synthase catalyzes the synthesis of cardiolipin by transferring a phosphatidyl group from a second CDP-diacylglycerol to PG. It requires a divalent metal cation cofactor.

## References
PMID 16678169, PMID 21173190, PMID 22409430, PMID 18238778, PMID 16460752, PMID 24549054, PMID 7772607, PMID 14702039, PMID 17974005